Biosynthesis of secondary metabolites - Sporosarcina sp. FA9
KEGG pathway spoq01110
Organism: Sporosarcina sp. FA9 (Prokaryotes > Bacteria > Bacilli > Sporosarcina)
Genes are placed on KEGG's reference pathway by orthology. The organism may not use every step.
Only part of this genome's gene assignments is listed here.
Class: Pathway map

[Reactions]
3-(Imidazol-4-yl)-2-oxopropyl phosphate <=> L-Histidinol phosphate. L-Histidinol phosphate + 2-Oxoglutarate <=> 3-(Imidazol-4-yl)-2-oxopropyl phosphate + L-Glutamate (R03243, EC 2.6.1.9). Catalysed by histidinol-phosphate aminotransferase: hisC (ACP8HH_08225), hisC (ACP8HH_12515).
L-Glutamyl-tRNA(Glu) <=> (S)-4-Amino-5-oxopentanoate. L-Glutamyl-tRNA(Glu) + NADPH + H+ <=> (S)-4-Amino-5-oxopentanoate + tRNA(Glu) + NADP+ (R04109, EC 1.2.1.70). Catalysed by glutamyl-tRNA reductase: hemA (ACP8HH_11045).
Glycine <=> Ammonia. Glycine + Tetrahydrofolate + NAD+ <=> 5,10-Methylenetetrahydrofolate + Ammonia + CO2 + NADH + H+ (R01221, EC 1.4.1.27). Catalysed by glycine cleavage system T protein (aminomethyltransferase): gcvT (ACP8HH_09730).
6,7-Dimethyl-8-(D-ribityl)lumazine <=> Riboflavin. 2 6,7-Dimethyl-8-(D-ribityl)lumazine <=> Riboflavin + 5-Amino-6-(1-D-ribitylamino)uracil (R00066, EC 2.5.1.9). Catalysed by riboflavin synthase: ribE (ACP8HH_03510).
2-C-Methyl-D-erythritol 2,4-cyclodiphosphate <=> 1-Hydroxy-2-methyl-2-butenyl 4-diphosphate. 2-C-Methyl-D-erythritol 2,4-cyclodiphosphate + 2 Reduced ferredoxin <=> 1-Hydroxy-2-methyl-2-butenyl 4-diphosphate + H2O + 2 Oxidized ferredoxin (R08689, EC 1.17.7.1). Catalysed by (E)-4-hydroxy-3-methylbut-2-enyl-diphosphate synthase: ispG (ACP8HH_10305).
2-C-Methyl-D-erythritol 2,4-cyclodiphosphate <=> 1-Hydroxy-2-methyl-2-butenyl 4-diphosphate. 1-Hydroxy-2-methyl-2-butenyl 4-diphosphate + H2O + Oxidized flavodoxin <=> 2-C-Methyl-D-erythritol 2,4-cyclodiphosphate + Reduced flavodoxin (R10859, EC 1.17.7.3). Catalysed by (E)-4-hydroxy-3-methylbut-2-enyl-diphosphate synthase: ispG.
L-Methionine <=> S-Adenosyl-L-methionine. Orthophosphate + Diphosphate + S-Adenosyl-L-methionine <=> ATP + L-Methionine + H2O (R00177, EC 2.5.1.6). Catalysed by S-adenosylmethionine synthetase: metK (ACP8HH_13325).
(2S,4S)-4-Hydroxy-2,3,4,5-tetrahydrodipicolinate <=> 2,3,4,5-Tetrahydrodipicolinate. 2,3,4,5-Tetrahydrodipicolinate + NAD+ + H2O <=> (2S,4S)-4-Hydroxy-2,3,4,5-tetrahydrodipicolinate + NADH + H+ (R04198, EC 1.17.1.8). Catalysed by 4-hydroxy-tetrahydrodipicolinate reductase: dapB (ACP8HH_08290).
(2S,4S)-4-Hydroxy-2,3,4,5-tetrahydrodipicolinate <=> 2,3,4,5-Tetrahydrodipicolinate. 2,3,4,5-Tetrahydrodipicolinate + NADP+ + H2O <=> (2S,4S)-4-Hydroxy-2,3,4,5-tetrahydrodipicolinate + NADPH + H+ (R04199, EC 1.17.1.8). Catalysed by 4-hydroxy-tetrahydrodipicolinate reductase: dapB.
2-Dehydro-3-deoxy-D-arabino-heptonate 7-phosphate <=> 3-Dehydroquinate. 2-Dehydro-3-deoxy-D-arabino-heptonate 7-phosphate <=> 3-Dehydroquinate + Orthophosphate (R03083, EC 4.2.3.4). Catalysed by 3-dehydroquinate synthase: aroB (ACP8HH_08215).
Phenylpyruvate <=> L-Phenylalanine. L-Phenylalanine + 2-Oxoglutarate <=> Phenylpyruvate + L-Glutamate (R00694, EC 2.6.1.9). Catalysed by histidinol-phosphate aminotransferase: hisC.
Acetate <=> Acetyl-CoA. ATP + Acetate + CoA <=> AMP + Diphosphate + Acetyl-CoA (R00235, EC 6.2.1.1). Catalysed by acetyl-CoA synthetase: mbcS (ACP8HH_11755).
Acetaldehyde <=> Acetate. Acetaldehyde + NADP+ + H2O <=> Acetate + NADPH + H+ (R00711, EC 1.2.1.-). Catalysed by aldehyde dehydrogenase: adh (ACP8HH_02630).
L-Phenylalanine <=> Phenylpyruvate. L-Phenylalanine + H2O + NAD+ <=> Phenylpyruvate + Ammonia + NADH + H+ (R00688, EC 1.4.1.20). Catalysed by phenylalanine dehydrogenase: ACP8HH_12780.
Pyruvate <=> Phosphoenolpyruvate. ATP + Pyruvate <=> ADP + Phosphoenolpyruvate (R00200, EC 2.7.1.40). Catalysed by pyruvate kinase: pyk (ACP8HH_11665).
L-Tyrosine <=> 3-(4-Hydroxyphenyl)pyruvate. L-Tyrosine + 2-Oxoglutarate <=> 3-(4-Hydroxyphenyl)pyruvate + L-Glutamate (R00734, EC 2.6.1.9). Catalysed by histidinol-phosphate aminotransferase: hisC.
L-Tyrosine <=> 3-(4-Hydroxyphenyl)pyruvate. L-Tyrosine + H2O + NAD+ <=> 3-(4-Hydroxyphenyl)pyruvate + Ammonia + NADH + H+ (R09830, EC 1.4.1.20). Catalysed by phenylalanine dehydrogenase: ACP8HH_12780.
L-Valine <=> 3-Methyl-2-oxobutanoic acid. L-Valine + H2O + NAD+ <=> 3-Methyl-2-oxobutanoic acid + Ammonia + NADH + H+ (R01434, EC 1.4.1.9). Catalysed by leucine dehydrogenase: bcd (ACP8HH_09500).
L-Isoleucine <=> (S)-3-Methyl-2-oxopentanoic acid. L-Isoleucine + NAD+ + H2O <=> (S)-3-Methyl-2-oxopentanoic acid + Ammonia + NADH + H+ (R02196, EC 1.4.1.9). Catalysed by leucine dehydrogenase: bcd.
L-Serine <=> Pyruvate. L-Serine <=> Pyruvate + Ammonia (R00220, EC 4.3.1.19). Catalysed by threonine dehydratase: ilvA (ACP8HH_12720).
D-Fructose 6-phosphate <=> D-Fructose 1,6-bisphosphate. D-Fructose 1,6-bisphosphate + H2O <=> D-Fructose 6-phosphate + Orthophosphate (R00762, EC 3.1.3.11). Catalysed by fructose-1,6-bisphosphatase II: glpX (ACP8HH_01655).
Isocitrate <=> Oxalosuccinate. Isocitrate + NADP+ <=> Oxalosuccinate + NADPH + H+ (R01899, EC 1.1.1.42). Catalysed by isocitrate dehydrogenase: icd (ACP8HH_11645).
Oxalosuccinate <=> 2-Oxoglutarate. Oxalosuccinate <=> 2-Oxoglutarate + CO2 (R00268, EC 1.1.1.42). Catalysed by isocitrate dehydrogenase: icd.
(S)-Malate <=> Fumarate. (S)-Malate <=> Fumarate + H2O (R01082, EC 4.2.1.2). Catalysed by fumarate hydratase, class II: fumC (ACP8HH_17245).
Succinate <=> Succinyl-CoA. ATP + Succinate + CoA <=> ADP + Orthophosphate + Succinyl-CoA (R00405, EC 6.2.1.5). Catalysed by succinyl-CoA synthetase alpha subunit: sucD (ACP8HH_06595); succinyl-CoA synthetase beta subunit: sucC (ACP8HH_06590).
L-Threonine <=> 2-Oxobutanoate. L-Threonine <=> 2-Oxobutanoate + Ammonia (R00996, EC 4.3.1.19). Catalysed by threonine dehydratase: ilvA.
Xanthosine 5'-phosphate <=> Xanthine. Xanthosine 5'-phosphate + Diphosphate <=> Xanthine + 5-Phospho-alpha-D-ribose 1-diphosphate (R02142, EC 2.4.2.8). Catalysed by hypoxanthine phosphoribosyltransferase: hpt (ACP8HH_18955).
L-Leucine <=> 4-Methyl-2-oxopentanoate. L-Leucine + H2O + NAD+ <=> 4-Methyl-2-oxopentanoate + Ammonia + NADH + H+ (R01088, EC 1.4.1.9). Catalysed by leucine dehydrogenase: bcd.
5'-Phosphoribosyl-N-formylglycinamide <=> 2-(Formamido)-N1-(5'-phosphoribosyl)acetamidine. ATP + 5'-Phosphoribosyl-N-formylglycinamide + L-Glutamine + H2O <=> ADP + Orthophosphate + 2-(Formamido)-N1-(5'-phosphoribosyl)acetamidine + L-Glutamate (R04463, EC 6.3.5.3). Catalysed by phosphoribosylformylglycinamidine synthase subunit PurL: purL (ACP8HH_15630).
2-(Formamido)-N1-(5'-phosphoribosyl)acetamidine <=> Aminoimidazole ribotide. ATP + 2-(Formamido)-N1-(5'-phosphoribosyl)acetamidine <=> ADP + Orthophosphate + Aminoimidazole ribotide (R04208, EC 6.3.3.1). Catalysed by phosphoribosylformylglycinamidine cyclo-ligase: purM (ACP8HH_15620).
